A KEGG organism pathway
Organism: Neorhizobium galegae bv. orientalis HAMBI 540 (Prokaryotes > Bacteria > Alphaproteobacteria > Neorhizobium) (part 4 of 9)
Genes are placed on KEGG's reference pathway by orthology. The organism may not use every step.

Reaction sequence 61 (genes listed for only part of it)
1) CO2 + D-Ribulose 1,5-bisphosphate <=> 3-Phospho-D-glycerate. Reaction R00024. No gene is listed for this step.
2) 3-Phospho-D-glycerate <=> 3-Phospho-D-glyceroyl phosphate. Reaction R01512 (RG540_CH30270), as in step 3 of reaction sequence 16.
3) 3-Phospho-D-glyceroyl phosphate <=> D-Glyceraldehyde 3-phosphate. Reaction R01061 (RG540_CH30240), as in step 2 of reaction sequence 16.
4) D-Glyceraldehyde 3-phosphate <=> Glycerone phosphate. Reaction R01015 (RG540_CH18540, RG540_PA04020), as in step 1 of reaction sequence 16.
5) D-Glyceraldehyde 3-phosphate + Glycerone phosphate <=> D-Fructose 1,6-bisphosphate. D-Fructose 1,6-bisphosphate <=> Glycerone phosphate + D-Glyceraldehyde 3-phosphate (R01068, EC 4.1.2.13). Catalysed by fructose-bisphosphate aldolase, class I: RG540_CH30280.
6) D-Fructose 1,6-bisphosphate <=> D-Fructose 6-phosphate. Reaction R00762. No gene is listed for this step.
7) D-Fructose 6-phosphate + D-Glyceraldehyde 3-phosphate <=> D-Erythrose 4-phosphate + D-Xylulose 5-phosphate. Reaction R01067 (RG540_CH30230, RG540_PA04070, RG540_PA04080), as in step 8 of reaction sequence 3.
8) D-Erythrose 4-phosphate + Glycerone phosphate <=> Sedoheptulose 1,7-bisphosphate. Sedoheptulose 1,7-bisphosphate <=> Glycerone phosphate + D-Erythrose 4-phosphate (R01829, EC 4.1.2.13). Catalysed by fructose-bisphosphate aldolase, class I: RG540_CH30280.
9) From the product of step 7: D-Erythrose 4-phosphate + D-Fructose 6-phosphate <=> Sedoheptulose 7-phosphate + D-Glyceraldehyde 3-phosphate. Reaction R08575 (RG540_CH32210), as in step 7 of reaction sequence 3.
10) From the product of step 8: Sedoheptulose 1,7-bisphosphate <=> Sedoheptulose 7-phosphate. Reaction R01845. No gene is listed for this step.
11) Sedoheptulose 7-phosphate + D-Glyceraldehyde 3-phosphate <=> D-Ribose 5-phosphate + D-Xylulose 5-phosphate. Reaction R01641 (RG540_CH30230, RG540_PA04070, RG540_PA04080), as in step 6 of reaction sequence 3.
12) D-Ribose 5-phosphate <=> D-Ribulose 5-phosphate. Reaction R01056 (RG540_CH16910), as in step 5 of reaction sequence 3.
13) From the product of step 11: D-Xylulose 5-phosphate <=> D-Ribulose 5-phosphate. Reaction R01529 (RG540_CH17460), as in step 4 of reaction sequence 3.
14) D-Ribulose 5-phosphate <=> D-Ribulose 1,5-bisphosphate. Reaction R01523. No gene is listed for this step.

Reaction sequence 62 (genes listed for only part of it)
1) Uroporphyrinogen III <=> Precorrin 2. Reaction R03194 (RG540_CH16230, RG540_CH34260, RG540_CH39650), as in step 1 of reaction sequence 59.
2) Precorrin 2 <=> Precorrin 3A. S-Adenosyl-L-methionine + Precorrin 2 <=> S-Adenosyl-L-homocysteine + Precorrin 3A + H+ (R03948, EC 2.1.1.130). Catalysed by precorrin-2/cobalt-factor-2 C20-methyltransferase: cobI.
3) Precorrin 3A <=> Precorrin 3B. Precorrin 3A + Oxygen + NADH + H+ <=> Precorrin 3B + NAD+ + H2O (R05217, EC 1.14.13.83). Catalysed by precorrin-3B synthase: RG540_CH39560.
4) Precorrin 3B <=> Precorrin 4. S-Adenosyl-L-methionine + Precorrin 3B <=> S-Adenosyl-L-homocysteine + Precorrin 4 (R05180, EC 2.1.1.131). Catalysed by precorrin-3B C17-methyltransferase / cobalt-factor III methyltransferase: RG540_CH39590.
5) Precorrin 4 <=> Precorrin 5. S-Adenosyl-L-methionine + Precorrin 4 <=> S-Adenosyl-L-homocysteine + Precorrin 5 (R05181, EC 2.1.1.133). Catalysed by precorrin-4/cobalt-precorrin-4 C11-methyltransferase: RG540_CH39630.
6) Precorrin 5 <=> Precorrin 6X. Reaction R05219. No gene is listed for this step.
7) Precorrin 6X <=> Precorrin 6Y. Precorrin 6Y + NADP+ <=> Precorrin 6X + NADPH + H+ (R05150, EC 1.3.1.54). Catalysed by precorrin-6A/cobalt-precorrin-6A reductase: RG540_CH39600.
8) Precorrin 6Y <=> Precorrin 8X. 2 S-Adenosyl-L-methionine + Precorrin 6Y <=> 2 S-Adenosyl-L-homocysteine + Precorrin 8X + CO2 (R05149, EC 2.1.1.132). Catalysed by precorrin-6B C5,15-methyltransferase / cobalt-precorrin-6B C5,C15-methyltransferase: RG540_CH39610.
9) Precorrin 8X <=> Hydrogenobyrinate (R05177, EC 5.4.99.61). Catalysed by precorrin-8X/cobalt-precorrin-8 methylmutase: RG540_CH39570.
10) Hydrogenobyrinate <=> Hydrogenobyrinate a,c diamide. Hydrogenobyrinate + 2 L-Glutamine + 2 ATP + 2 H2O <=> Hydrogenobyrinate a,c diamide + 2 Orthophosphate + 2 L-Glutamate + 2 ADP (R05224, EC 6.3.5.9). Catalysed by cobyrinic acid a,c-diamide synthase: RG540_CH39660.
11) Hydrogenobyrinate a,c diamide <=> Cob(II)yrinate a,c diamide. Hydrogenobyrinate a,c diamide + Cobalt ion + ATP + H2O <=> Cob(II)yrinate a,c diamide + Orthophosphate + ADP + H+ (R05227, EC 6.6.1.2). Catalysed by cobaltochelatase CobN: RG540_CH39550; cobaltochelatase CobS: RG540_CH36150; cobaltochelatase CobT: RG540_CH36140.

Reaction sequence 63 (genes listed for only part of it)
1) UDP-N-acetyl-alpha-D-glucosamine <=> UDP-3-O-(3-hydroxytetradecanoyl)-N-acetylglucosamine. (3R)-3-Hydroxytetradecanoyl-[acyl-carrier protein] + UDP-N-acetyl-alpha-D-glucosamine <=> Acyl-carrier protein + UDP-3-O-(3-hydroxytetradecanoyl)-N-acetylglucosamine (R04567, EC 2.3.1.129). Catalysed by UDP-N-acetylglucosamine acyltransferase: RG540_CH15880.
2) UDP-3-O-(3-hydroxytetradecanoyl)-N-acetylglucosamine <=> UDP-3-O-(3-hydroxytetradecanoyl)-D-glucosamine. UDP-3-O-(3-hydroxytetradecanoyl)-N-acetylglucosamine + H2O <=> UDP-3-O-(3-hydroxytetradecanoyl)-D-glucosamine + Acetate (R04587, EC 3.5.1.108). Catalysed by UDP-3-O-[3-hydroxymyristoyl] N-acetylglucosamine deacetylase: RG540_CH21760.
3) UDP-3-O-(3-hydroxytetradecanoyl)-D-glucosamine <=> UDP-2,3-bis(3-hydroxytetradecanoyl)glucosamine. UDP-3-O-(3-hydroxytetradecanoyl)-D-glucosamine + (3R)-3-Hydroxytetradecanoyl-[acyl-carrier protein] <=> UDP-2,3-bis(3-hydroxytetradecanoyl)glucosamine + Acyl-carrier protein (R04550, EC 2.3.1.191). Catalysed by UDP-3-O-[3-hydroxymyristoyl] glucosamine N-acyltransferase: RG540_CH15860.
4) UDP-2,3-bis(3-hydroxytetradecanoyl)glucosamine <=> Lipid X. UDP-2,3-bis(3-hydroxytetradecanoyl)glucosamine + H2O <=> UMP + Lipid X (R04549, EC 3.6.1.54). Catalysed by UDP-2,3-diacylglucosamine hydrolase: lpxI (RG540_CH15890).
5) UDP-2,3-bis(3-hydroxytetradecanoyl)glucosamine + Lipid X <=> Lipid A disaccharide. UDP-2,3-bis(3-hydroxytetradecanoyl)glucosamine + Lipid X <=> UDP + Lipid A disaccharide (R04606, EC 2.4.1.182). Catalysed by lipid-A-disaccharide synthase: lpxB (RG540_CH15900).
6) Lipid A disaccharide <=> 2,3,2'3'-Tetrakis(3-hydroxytetradecanoyl)-D-glucosaminyl-1,6-beta-D-glucosamine 1,4'-bisphosphate. ATP + Lipid A disaccharide <=> ADP + 2,3,2'3'-Tetrakis(3-hydroxytetradecanoyl)-D-glucosaminyl-1,6-beta-D-glucosamine 1,4'-bisphosphate (R04657, EC 2.7.1.130). Catalysed by tetraacyldisaccharide 4'-kinase: RG540_CH04440.
7) 2,3,2'3'-Tetrakis(3-hydroxytetradecanoyl)-D-glucosaminyl-1,6-beta-D-glucosamine 1,4'-bisphosphate <=> 3-Deoxy-D-manno-octulosonyl-lipid IV(A). 2,3,2'3'-Tetrakis(3-hydroxytetradecanoyl)-D-glucosaminyl-1,6-beta-D-glucosamine 1,4'-bisphosphate + CMP-3-deoxy-D-manno-octulosonate <=> 3-Deoxy-D-manno-octulosonyl-lipid IV(A) + CMP (R04658, EC 2.4.99.12). Catalysed by 3-deoxy-D-manno-octulosonic-acid transferase: RG540_CH04420.
8) 3-Deoxy-D-manno-octulosonyl-lipid IV(A) <=> KDO2-lipid IVA. 3-Deoxy-D-manno-octulosonyl-lipid IV(A) + CMP-3-deoxy-D-manno-octulosonate <=> KDO2-lipid IVA + CMP (R05074, EC 2.4.99.13). Catalysed by 3-deoxy-D-manno-octulosonic-acid transferase: RG540_CH04420.
9) KDO2-lipid IVA <=> Lauroyl-KDO2-lipid IV(A). Dodecanoyl-[acyl-carrier protein] + KDO2-lipid IVA <=> Lauroyl-KDO2-lipid IV(A) + Acyl-carrier protein (R05146, EC 2.3.1.241). Catalysed by Kdo2-lipid IVA lauroyltransferase/acyltransferase: RG540_CH20190.
10) Lauroyl-KDO2-lipid IV(A) <=> KDO2-lipid A. Reaction R05075. No gene is listed for this step.

Reaction sequence 64 (genes listed for only part of it)
1) L-Aspartate <=> 4-Phospho-L-aspartate. Reaction R00480 (RG540_CH04170), as in step 1 of reaction sequence 8.
2) 4-Phospho-L-aspartate <=> L-Aspartate 4-semialdehyde. Reaction R02291 (RG540_CH40140), as in step 2 of reaction sequence 8.
3) L-Aspartate 4-semialdehyde <=> L-Homoserine. Reaction R01773 (RG540_CH15430), as in step 3 of reaction sequence 17. Alternatively: Reaction R01775 (RG540_CH15430), as in step 3 of reaction sequence 17.
4) L-Homoserine <=> O-Succinyl-L-homoserine. Succinyl-CoA + L-Homoserine <=> CoA + O-Succinyl-L-homoserine (R01777, EC 2.3.1.46). Catalysed by homoserine O-succinyltransferase/O-acetyltransferase: RG540_CH37790.
5) O-Succinyl-L-homoserine <=> L-Cystathionine. Reaction R03260. No gene is listed for this step.
6) From the product of step 3: L-Homoserine <=> O-Phospho-L-homoserine. Reaction R01771 (RG540_CH05720), as in step 4 of reaction sequence 17.
7) O-Phospho-L-homoserine <=> L-Cystathionine. Reaction R13363. No gene is listed for this step.
8) L-Cystathionine <=> L-Homocysteine. L-Cystathionine + H2O <=> L-Homocysteine + Ammonia + Pyruvate (R01286, EC 4.4.1.13). Catalysed by cysteine-S-conjugate beta-lyase: RG540_CH15620; cysteine-S-conjugate beta-lyase: RG540_CH35010.
9) L-Homocysteine <=> L-Methionine. 5-Methyltetrahydrofolate + L-Homocysteine <=> Tetrahydrofolate + L-Methionine (R00946, EC 2.1.1.13). Catalysed by 5-methyltetrahydrofolate--homocysteine methyltransferase: RG540_CH20290, RG540_CH20400, RG540_CH22330. Alternatively: 5-Methyltetrahydropteroyltri-L-glutamate + L-Homocysteine <=> Tetrahydropteroyltri-L-glutamate + L-Methionine (R04405, EC 2.1.1.14). Catalysed by 5-methyltetrahydropteroyltriglutamate--homocysteine methyltransferase: RG540_CH00970.

Reaction sequence 65 (genes listed for only part of it)
1) Cob(II)yrinate a,c diamide <=> Adenosyl cobyrinate a,c diamide. 2 ATP + 2 Cob(II)yrinate a,c diamide + [Reduced NADPH---hemoprotein reductase] <=> 2 Triphosphate + 2 Adenosyl cobyrinate a,c diamide + [Oxidized NADPH---hemoprotein reductase] (R12184, EC 2.5.1.17). Catalysed by cob(I)alamin adenosyltransferase: RG540_CH35840; cob(I)alamin adenosyltransferase: RG540_CH39500.
2) Adenosyl cobyrinate a,c diamide <=> Adenosyl cobyrinate hexaamide. Adenosyl cobyrinate a,c diamide + 4 L-Glutamine + 4 ATP + 4 H2O <=> Adenosyl cobyrinate hexaamide + 4 L-Glutamate + 4 Orthophosphate + 4 ADP (R05225, EC 6.3.5.10). Catalysed by adenosylcobyric acid synthase: RG540_CH39490.
3) Adenosyl cobyrinate hexaamide <=> Adenosyl cobinamide. ATP + Adenosyl cobyrinate hexaamide + (R)-1-Aminopropan-2-ol <=> ADP + Orthophosphate + Adenosyl cobinamide (R07302, EC 6.3.1.10). Catalysed by cobalamin biosynthesis protein CobC: RG540_CH39470; adenosylcobinamide-phosphate synthase: cobD (RG540_CH39480).
4) Adenosyl cobinamide <=> Adenosyl cobinamide phosphate. Adenosyl cobinamide + ATP <=> Adenosyl cobinamide phosphate + ADP (R05221, EC 2.7.1.156). Catalysed by adenosylcobinamide kinase / adenosylcobinamide-phosphate guanylyltransferase: cobP (RG540_CH20270). Alternatively: Adenosyl cobinamide + GTP <=> Adenosyl cobinamide phosphate + GDP (R06558, EC 2.7.1.156). Catalysed by adenosylcobinamide kinase / adenosylcobinamide-phosphate guanylyltransferase: cobP.
- Alternative to steps 3-4: Adenosyl cobyrinate hexaamide <=> Adenosyl cobinamide phosphate. Adenosyl cobyrinate hexaamide + D-1-Aminopropan-2-ol O-phosphate + ATP <=> Adenosyl cobinamide phosphate + ADP + Orthophosphate (R06529, EC 6.3.1.10). Catalysed by cobalamin biosynthesis protein CobC: RG540_CH39470; adenosylcobinamide-phosphate synthase: cobD.
5) Adenosyl cobinamide phosphate <=> Adenosine-GDP-cobinamide. Adenosyl cobinamide phosphate + GTP <=> Adenosine-GDP-cobinamide + Diphosphate (R05222, EC 2.7.7.62). Catalysed by adenosylcobinamide kinase / adenosylcobinamide-phosphate guanylyltransferase: cobP.
6) New starting compound: Dimethylbenzimidazole <=> N1-(5-Phospho-alpha-D-ribosyl)-5,6-dimethylbenzimidazole. Nicotinate D-ribonucleotide + Dimethylbenzimidazole <=> Nicotinate + N1-(5-Phospho-alpha-D-ribosyl)-5,6-dimethylbenzimidazole + H+ (R04148, EC 2.4.2.21). Catalysed by nicotinate-nucleotide--dimethylbenzimidazole phosphoribosyltransferase: RG540_CH16490.
7) N1-(5-Phospho-alpha-D-ribosyl)-5,6-dimethylbenzimidazole <=> alpha-Ribazole. Reaction R04594. No gene is listed for this step.
8) Adenosine-GDP-cobinamide + alpha-Ribazole <=> Cobamide coenzyme. Cobamide coenzyme + GMP <=> Adenosine-GDP-cobinamide + alpha-Ribazole (R05223, EC 2.7.8.26). Catalysed by adenosylcobinamide-GDP ribazoletransferase: RG540_CH16480.

Reaction sequence 66 (genes listed for only part of it)
1) GTP <=> 2,5-Diamino-6-(5-phospho-D-ribosylamino)pyrimidin-4(3H)-one. GTP + 4 H2O <=> Formate + 2,5-Diamino-6-(5-phospho-D-ribosylamino)pyrimidin-4(3H)-one + 2 Orthophosphate (R00425, EC 3.5.4.25). Catalysed by 3,4-dihydroxy 2-butanone 4-phosphate synthase / GTP cyclohydrolase II: RG540_CH05460.
2) 2,5-Diamino-6-(5-phospho-D-ribosylamino)pyrimidin-4(3H)-one <=> 5-Amino-6-(5'-phosphoribosylamino)uracil. 2,5-Diamino-6-(5-phospho-D-ribosylamino)pyrimidin-4(3H)-one + H2O <=> 5-Amino-6-(5'-phosphoribosylamino)uracil + Ammonia (R03459, EC 3.5.4.26). Catalysed by diaminohydroxyphosphoribosylaminopyrimidine deaminase / 5-amino-6-(5-phosphoribosylamino)uracil reductase: RG540_CH11290, RG540_CH39810.
3) 5-Amino-6-(5'-phosphoribosylamino)uracil <=> 5-Amino-6-(5'-phospho-D-ribitylamino)uracil. 5-Amino-6-(5'-phospho-D-ribitylamino)uracil + NADP+ <=> 5-Amino-6-(5'-phosphoribosylamino)uracil + NADPH + H+ (R03458, EC 1.1.1.193). Catalysed by diaminohydroxyphosphoribosylaminopyrimidine deaminase / 5-amino-6-(5-phosphoribosylamino)uracil reductase: RG540_CH11290, RG540_CH39810.
4) 5-Amino-6-(5'-phospho-D-ribitylamino)uracil <=> 5-Amino-6-(1-D-ribitylamino)uracil. Reaction R07280. No gene is listed for this step.
5) New starting compound: D-Ribulose 5-phosphate <=> L-3,4-Dihydroxybutan-2-one 4-phosphate. D-Ribulose 5-phosphate <=> L-3,4-Dihydroxybutan-2-one 4-phosphate + Formate (R07281, EC 4.1.99.12). Catalysed by 3,4-dihydroxy 2-butanone 4-phosphate synthase: RG540_PA04000; 3,4-dihydroxy 2-butanone 4-phosphate synthase / GTP cyclohydrolase II: RG540_CH05460.
6) 5-Amino-6-(1-D-ribitylamino)uracil + L-3,4-Dihydroxybutan-2-one 4-phosphate <=> 6,7-Dimethyl-8-(D-ribityl)lumazine. 5-Amino-6-(1-D-ribitylamino)uracil + L-3,4-Dihydroxybutan-2-one 4-phosphate <=> 6,7-Dimethyl-8-(D-ribityl)lumazine + 2 H2O + Orthophosphate (R04457, EC 2.5.1.78). Catalysed by 6,7-dimethyl-8-ribityllumazine synthase: RG540_CH03150, RG540_CH11320.
7) 6,7-Dimethyl-8-(D-ribityl)lumazine <=> Riboflavin. 2 6,7-Dimethyl-8-(D-ribityl)lumazine <=> Riboflavin + 5-Amino-6-(1-D-ribitylamino)uracil (R00066, EC 2.5.1.9). Catalysed by riboflavin synthase: RG540_CH11300.
8) Riboflavin <=> FMN. ATP + Riboflavin <=> ADP + FMN (R00549, EC 2.7.1.26). Catalysed by riboflavin kinase / FMN adenylyltransferase: ribF (RG540_CH04270).
9) FMN <=> FAD. ATP + FMN <=> Diphosphate + FAD (R00161, EC 2.7.7.2). Catalysed by riboflavin kinase / FMN adenylyltransferase: ribF.

Reaction sequence 67
1) ADP <=> dADP. dADP + Thioredoxin disulfide + H2O <=> Thioredoxin + ADP (R02017, EC 1.17.4.1). Catalysed by ribonucleoside-diphosphate reductase alpha chain: RG540_CH13530.
2) dADP <=> dATP. ATP + dADP <=> ADP + dATP (R01137, EC 2.7.4.6). Catalysed by nucleoside-diphosphate kinase: RG540_CH10740.
3) New starting compound: GDP <=> dGDP. dGDP + Thioredoxin disulfide + H2O <=> GDP + Thioredoxin (R02019, EC 1.17.4.1). Catalysed by ribonucleoside-diphosphate reductase alpha chain: RG540_CH13530.
4) dGDP <=> dGTP. ATP + dGDP <=> ADP + dGTP (R01857, EC 2.7.4.6). Catalysed by nucleoside-diphosphate kinase: RG540_CH10740.
5) New starting compound: CDP <=> dCDP. dCDP + Thioredoxin disulfide + H2O <=> Thioredoxin + CDP (R02024, EC 1.17.4.1). Catalysed by ribonucleoside-diphosphate reductase alpha chain: RG540_CH13530.
6) dCDP <=> dCTP. ATP + dCDP <=> ADP + dCTP (R02326, EC 2.7.4.6). Catalysed by nucleoside-diphosphate kinase: RG540_CH10740.
7) New starting compound: UDP <=> dUDP. dUDP + Thioredoxin disulfide + H2O <=> Thioredoxin + UDP (R02018, EC 1.17.4.1). Catalysed by ribonucleoside-diphosphate reductase alpha chain: RG540_CH13530.
8) dUDP <=> dUTP. ATP + dUDP <=> ADP + dUTP (R02331, EC 2.7.4.6). Catalysed by nucleoside-diphosphate kinase: RG540_CH10740.

Reaction sequence 68 (genes listed for only part of it)
1) D-Glyceraldehyde 3-phosphate + Pyruvate <=> 1-Deoxy-D-xylulose 5-phosphate. Pyruvate + D-Glyceraldehyde 3-phosphate <=> 1-Deoxy-D-xylulose 5-phosphate + CO2 (R05636, EC 2.2.1.7). Catalysed by 1-deoxy-D-xylulose-5-phosphate synthase: RG540_CH05120.
2) 1-Deoxy-D-xylulose 5-phosphate <=> 2-C-Methyl-D-erythritol 4-phosphate. 2-C-Methyl-D-erythritol 4-phosphate + NADP+ <=> 1-Deoxy-D-xylulose 5-phosphate + NADPH + H+ (R05688, EC 1.1.1.267). Catalysed by 1-deoxy-D-xylulose-5-phosphate reductoisomerase: RG540_CH36330.
3) 2-C-Methyl-D-erythritol 4-phosphate <=> 4-(Cytidine 5'-diphospho)-2-C-methyl-D-erythritol. 2-C-Methyl-D-erythritol 4-phosphate + CTP <=> 4-(Cytidine 5'-diphospho)-2-C-methyl-D-erythritol + Diphosphate (R05633, EC 2.7.7.60). Catalysed by 2-C-methyl-D-erythritol 4-phosphate cytidylyltransferase / 2-C-methyl-D-erythritol 2,4-cyclodiphosphate synthase: RG540_CH16090.
4) 4-(Cytidine 5'-diphospho)-2-C-methyl-D-erythritol <=> 2-Phospho-4-(cytidine 5'-diphospho)-2-C-methyl-D-erythritol. 4-(Cytidine 5'-diphospho)-2-C-methyl-D-erythritol + ATP <=> 2-Phospho-4-(cytidine 5'-diphospho)-2-C-methyl-D-erythritol + ADP (R05634, EC 2.7.1.148). Catalysed by 4-diphosphocytidyl-2-C-methyl-D-erythritol kinase: RG540_CH04650.
5) 2-Phospho-4-(cytidine 5'-diphospho)-2-C-methyl-D-erythritol <=> 2-C-Methyl-D-erythritol 2,4-cyclodiphosphate. 2-Phospho-4-(cytidine 5'-diphospho)-2-C-methyl-D-erythritol <=> 2-C-Methyl-D-erythritol 2,4-cyclodiphosphate + CMP (R05637, EC 4.6.1.12). Catalysed by 2-C-methyl-D-erythritol 4-phosphate cytidylyltransferase / 2-C-methyl-D-erythritol 2,4-cyclodiphosphate synthase: RG540_CH16090.
6) 2-C-Methyl-D-erythritol 2,4-cyclodiphosphate <=> 1-Hydroxy-2-methyl-2-butenyl 4-diphosphate. 2-C-Methyl-D-erythritol 2,4-cyclodiphosphate + 2 Reduced ferredoxin <=> 1-Hydroxy-2-methyl-2-butenyl 4-diphosphate + H2O + 2 Oxidized ferredoxin (R08689, EC 1.17.7.1). Catalysed by (E)-4-hydroxy-3-methylbut-2-enyl-diphosphate synthase: RG540_CH38110. Alternatively: 1-Hydroxy-2-methyl-2-butenyl 4-diphosphate + H2O + Oxidized flavodoxin <=> 2-C-Methyl-D-erythritol 2,4-cyclodiphosphate + Reduced flavodoxin (R10859, EC 1.17.7.3). Catalysed by (E)-4-hydroxy-3-methylbut-2-enyl-diphosphate synthase: RG540_CH38110.
7) 1-Hydroxy-2-methyl-2-butenyl 4-diphosphate <=> Isopentenyl diphosphate. 1-Hydroxy-2-methyl-2-butenyl 4-diphosphate + 2 Reduced ferredoxin + 2 H+ <=> Isopentenyl diphosphate + 2 Oxidized ferredoxin + H2O (R05884, EC 1.17.7.4). Catalysed by 4-hydroxy-3-methylbut-2-en-1-yl diphosphate reductase: RG540_CH05710.
8) Isopentenyl diphosphate <=> Dimethylallyl diphosphate. Reaction R01123. No gene is listed for this step.

Reaction sequence 69 (genes listed for only part of it)
1) Malonyl-[acyl-carrier protein] <=> Malonyl-[acp] methyl ester. Reaction R09543. No gene is listed for this step.
2) Malonyl-[acp] methyl ester <=> 3-Ketoglutaryl-[acp] methyl ester. Malonyl-[acp] methyl ester + Malonyl-[acyl-carrier protein] <=> 3-Ketoglutaryl-[acp] methyl ester + CO2 + Acyl-carrier protein (R10115, EC 2.3.1.179, 2.3.1.41). Catalysed by 3-oxoacyl-[acyl-carrier-protein] synthase I: RG540_CH42010; 3-oxoacyl-[acyl-carrier-protein] synthase II: RG540_CH10470, RG540_CH20210, RG540_CH20220, RG540_CH22790.
3) 3-Ketoglutaryl-[acp] methyl ester <=> 3-Hydroxyglutaryl-[acp] methyl ester. 3-Ketoglutaryl-[acp] methyl ester + NADPH + H+ <=> 3-Hydroxyglutaryl-[acp] methyl ester + NADP+ (R10116, EC 1.1.1.100). Catalysed by 3-oxoacyl-[acyl-carrier protein] reductase: RG540_CH09160, RG540_CH10450, RG540_CH23170, RG540_CH31640, RG540_PA04380, RG540_PA07030, RG540_PA11320, RG540_PA12010, RG540_PA15890.
4) 3-Hydroxyglutaryl-[acp] methyl ester <=> Enoylglutaryl-[acp] methyl ester. 3-Hydroxyglutaryl-[acp] methyl ester <=> Enoylglutaryl-[acp] methyl ester + H2O (R10117, EC 4.2.1.59). Catalysed by 3-hydroxyacyl-[acyl-carrier-protein] dehydratase: fabZ, RG540_CH20230.
5) Enoylglutaryl-[acp] methyl ester <=> Glutaryl-[acp] methyl ester. Enoylglutaryl-[acp] methyl ester + NADPH + H+ <=> Glutaryl-[acp] methyl ester + NADP+ (R10118, EC 1.3.1.10). Catalysed by enoyl-[acyl-carrier protein] reductase I: RG540_CH05510, RG540_CH42000.
6) Glutaryl-[acp] methyl ester <=> 3-Ketopimeloyl-[acp] methyl ester. Glutaryl-[acp] methyl ester + Malonyl-[acyl-carrier protein] <=> 3-Ketopimeloyl-[acp] methyl ester + CO2 + Acyl-carrier protein (R10119, EC 2.3.1.179, 2.3.1.41). Catalysed by 3-oxoacyl-[acyl-carrier-protein] synthase I: RG540_CH42010; 3-oxoacyl-[acyl-carrier-protein] synthase II: RG540_CH10470, RG540_CH20210, RG540_CH20220, RG540_CH22790.
7) 3-Ketopimeloyl-[acp] methyl ester <=> 3-Hydroxypimeloyl-[acp] methyl ester. 3-Ketopimeloyl-[acp] methyl ester + NADPH + H+ <=> 3-Hydroxypimeloyl-[acp] methyl ester + NADP+ (R10120, EC 1.1.1.100). Catalysed by 3-oxoacyl-[acyl-carrier protein] reductase: RG540_CH09160, RG540_CH10450, RG540_CH23170, RG540_CH31640, RG540_PA04380, RG540_PA07030, RG540_PA11320, RG540_PA12010, RG540_PA15890.
8) 3-Hydroxypimeloyl-[acp] methyl ester <=> Enoylpimeloyl-[acp] methyl ester. 3-Hydroxypimeloyl-[acp] methyl ester <=> Enoylpimeloyl-[acp] methyl ester + H2O (R10121, EC 4.2.1.59). Catalysed by 3-hydroxyacyl-[acyl-carrier-protein] dehydratase: fabZ, RG540_CH20230.
9) Enoylpimeloyl-[acp] methyl ester <=> Pimeloyl-[acyl-carrier protein] methyl ester. Enoylpimeloyl-[acp] methyl ester + NADPH + H+ <=> Pimeloyl-[acyl-carrier protein] methyl ester + NADP+ (R10122, EC 1.3.1.10). Catalysed by enoyl-[acyl-carrier protein] reductase I: RG540_CH05510, RG540_CH42000.
10) Pimeloyl-[acyl-carrier protein] methyl ester <=> Pimeloyl-[acyl-carrier protein]. Reaction R09725. No gene is listed for this step.

Reaction sequence 70
1) L-Glutamine <=> Carbamoyl phosphate. 2 ATP + L-Glutamine + HCO3- + H2O <=> 2 ADP + Orthophosphate + L-Glutamate + Carbamoyl phosphate (R00575, EC 6.3.5.5). Catalysed by carbamoyl-phosphate synthase large subunit: RG540_CH24720; carbamoyl-phosphate synthase small subunit: RG540_CH24590.
2) Carbamoyl phosphate <=> N-Carbamoyl-L-aspartate. Carbamoyl phosphate + L-Aspartate <=> Orthophosphate + N-Carbamoyl-L-aspartate (R01397, EC 2.1.3.2). Catalysed by aspartate carbamoyltransferase catalytic subunit: RG540_CH12460.
3) N-Carbamoyl-L-aspartate <=> (S)-Dihydroorotate. (S)-Dihydroorotate + H2O <=> N-Carbamoyl-L-aspartate (R01993, EC 3.5.2.3). Catalysed by dihydroorotase: RG540_CH00810, RG540_CH12450, RG540_CH34910.
4) (S)-Dihydroorotate <=> Orotate. (S)-Dihydroorotate + Quinone <=> Orotate + Hydroquinone (R01868, EC 1.3.5.2). Catalysed by dihydroorotate dehydrogenase: RG540_PA04660. Alternatively: (S)-Dihydroorotate + NAD+ <=> Orotate + H+ + NADH (R01869, EC 1.3.1.14). Catalysed by dihydroorotate dehydrogenase electron transfer subunit: RG540_PA06220; dihydroorotate dehydrogenase (NAD+) catalytic subunit: RG540_PA06210.
5) Orotate + 5-Phospho-alpha-D-ribose 1-diphosphate <=> Orotidine 5'-phosphate. Orotidine 5'-phosphate + Diphosphate <=> Orotate + 5-Phospho-alpha-D-ribose 1-diphosphate (R01870, EC 2.4.2.10). Catalysed by orotate phosphoribosyltransferase: RG540_CH00830.
6) Orotidine 5'-phosphate <=> UMP. Orotidine 5'-phosphate <=> UMP + CO2 (R00965, EC 4.1.1.23). Catalysed by orotidine-5'-phosphate decarboxylase: RG540_CH45050.

Reaction sequence 71 (genes listed for only part of it)
1) Chorismate <=> 4-Hydroxybenzoate. Reaction R01302. No gene is listed for this step.
2) 4-Hydroxybenzoate + all-trans-Polyprenyl diphosphate <=> 4-Hydroxy-3-polyprenylbenzoate. all-trans-Polyprenyl diphosphate + 4-Hydroxybenzoate <=> 4-Hydroxy-3-polyprenylbenzoate + Diphosphate (R05000, EC 2.5.1.39). Catalysed by 4-hydroxybenzoate polyprenyltransferase: RG540_CH04900.
3) 4-Hydroxy-3-polyprenylbenzoate <=> 2-Polyprenylphenol. 2-Polyprenylphenol + CO2 <=> 4-Hydroxy-3-polyprenylbenzoate (R04985, EC 4.1.1.98). Catalysed by flavin prenyltransferase: RG540_PA00560.
4) 2-Polyprenylphenol <=> 2-Polyprenyl-6-hydroxyphenol. Reaction R08768. No gene is listed for this step.
5) 2-Polyprenyl-6-hydroxyphenol <=> 2-Polyprenyl-6-methoxyphenol. 2-Polyprenyl-6-hydroxyphenol + S-Adenosyl-L-methionine <=> 2-Polyprenyl-6-methoxyphenol + S-Adenosyl-L-homocysteine (R08769, EC 2.1.1.222). Catalysed by 2-polyprenyl-6-hydroxyphenyl methylase / 3-demethylubiquinone-9 3-methyltransferase: RG540_CH04040.
6) 2-Polyprenyl-6-methoxyphenol <=> 2-Methoxy-6-all-trans-polyprenyl-1,4-benzoquinol. 2-Polyprenyl-6-methoxyphenol + Oxygen <=> 2-Methoxy-6-all-trans-polyprenyl-1,4-benzoquinol + H2O (R12658, EC 1.14.13.-). Catalysed by 2-octaprenyl-6-methoxyphenol hydroxylase: RG540_CH17850, RG540_CH37650.
7) 2-Methoxy-6-all-trans-polyprenyl-1,4-benzoquinol <=> 5-Methoxy-2-methyl-3-(all-trans-polyprenyl)benzene-1,4-diol. S-Adenosyl-L-methionine + 2-Methoxy-6-all-trans-polyprenyl-1,4-benzoquinol <=> S-Adenosyl-L-homocysteine + 5-Methoxy-2-methyl-3-(all-trans-polyprenyl)benzene-1,4-diol (R09737, EC 2.1.1.201). Catalysed by demethylmenaquinone methyltransferase / 2-methoxy-6-polyprenyl-1,4-benzoquinol methylase: RG540_CH45350.
8) 5-Methoxy-2-methyl-3-(all-trans-polyprenyl)benzene-1,4-diol <=> 3-Demethylubiquinol. Reaction R12067. No gene is listed for this step.
9) 3-Demethylubiquinol <=> Ubiquinol. S-Adenosyl-L-methionine + 3-Demethylubiquinol <=> S-Adenosyl-L-homocysteine + Ubiquinol (R12657, EC 2.1.1.64). Catalysed by 2-polyprenyl-6-hydroxyphenyl methylase / 3-demethylubiquinone-9 3-methyltransferase: RG540_CH04040.

Reaction sequence 72
1) UDP <=> dUDP. Reaction R02018 (RG540_CH13530), as in step 7 of reaction sequence 67.
2) dUDP <=> dUTP. Reaction R02331 (RG540_CH10740), as in step 8 of reaction sequence 67.
3) dUTP <=> dUMP. dUTP + H2O <=> dUMP + Diphosphate (R02100, EC 3.6.1.23). Catalysed by dUTP diphosphatase: RG540_CH45190.
4) dUMP <=> dTMP. dUMP + 5,10-Methylenetetrahydrofolate <=> Dihydrofolate + dTMP (R02101, EC 2.1.1.45). Catalysed by thymidylate synthase: RG540_CH21320.
5) dTMP <=> dTDP. ATP + dTMP <=> ADP + dTDP (R02094, EC 2.7.4.9). Catalysed by dTMP kinase: RG540_CH18340.
6) dTDP <=> dTTP. ATP + dTDP <=> ADP + dTTP (R02093, EC 2.7.4.6). Catalysed by nucleoside-diphosphate kinase: RG540_CH10740.

Reaction sequence 73 (genes listed for only part of it)
1) L-Tryptophan <=> L-Formylkynurenine. L-Tryptophan + Oxygen <=> L-Formylkynurenine (R00678, EC 1.13.11.11). Catalysed by tryptophan 2,3-dioxygenase: RG540_PA00250.
2) L-Formylkynurenine <=> L-Kynurenine. L-Formylkynurenine + H2O <=> Formate + L-Kynurenine (R01959, EC 3.5.1.9). Catalysed by arylformamidase: RG540_CH42140.
3) L-Kynurenine <=> 3-Hydroxy-L-kynurenine. Reaction R01960. No gene is listed for this step.
4) 3-Hydroxy-L-kynurenine <=> 3-Hydroxyanthranilate. 3-Hydroxy-L-kynurenine + H2O <=> 3-Hydroxyanthranilate + L-Alanine (R02668, EC 3.7.1.3). Catalysed by kynureninase: RG540_CH39670.
5) 3-Hydroxyanthranilate <=> 2-Amino-3-carboxymuconate semialdehyde. Reaction R02665. No gene is listed for this step.
6) 2-Amino-3-carboxymuconate semialdehyde <=> Quinolinate. Quinolinate + H2O <=> 2-Amino-3-carboxymuconate semialdehyde (R04293). Non-enzymatic.
7) Quinolinate <=> Nicotinate D-ribonucleotide. Reaction R03348 (RG540_CH24110), as in step 3 of reaction sequence 24.
8) Nicotinate D-ribonucleotide <=> Deamino-NAD+. Reaction R03005 (RG540_CH39920), as in step 4 of reaction sequence 24.
9) Deamino-NAD+ <=> NAD+. Reaction R00189 (RG540_CH00900, RG540_CH16970, RG540_PA13100), as in step 5 of reaction sequence 24.

Reaction sequence 74 (genes listed for only part of it)
1) GTP <=> Formamidopyrimidine nucleoside triphosphate. Reaction R00428 (RG540_CH18680), as in step 1 of reaction sequence 2.
2) Formamidopyrimidine nucleoside triphosphate <=> 2,5-Diaminopyrimidine nucleoside triphosphate. Reaction R05046 (RG540_CH18680), as in step 2 of reaction sequence 2.
3) 2,5-Diaminopyrimidine nucleoside triphosphate <=> 2,5-Diamino-6-(5'-triphosphoryl-3',4'-trihydroxy-2'-oxopentyl)-amino-4-oxopyrimidine. Reaction R05048 (RG540_CH18680), as in step 3 of reaction sequence 2.
4) 2,5-Diamino-6-(5'-triphosphoryl-3',4'-trihydroxy-2'-oxopentyl)-amino-4-oxopyrimidine <=> 7,8-Dihydroneopterin 3'-triphosphate. Reaction R04639 (RG540_CH18680), as in step 4 of reaction sequence 2.
5) 7,8-Dihydroneopterin 3'-triphosphate <=> 6-Carboxy-5,6,7,8-tetrahydropterin. Reaction R09959. No gene is listed for this step.
6) 6-Carboxy-5,6,7,8-tetrahydropterin <=> 7-Carboxy-7-carbaguanine. Reaction R10002. No gene is listed for this step.
7) 7-Carboxy-7-carbaguanine <=> 7-Cyano-7-carbaguanine. 2 ATP + Ammonia + 7-Carboxy-7-carbaguanine <=> 2 AMP + 2 Diphosphate + 7-Cyano-7-carbaguanine (R09978, EC 6.3.4.20). Catalysed by 7-cyano-7-deazaguanine synthase: RG540_CH30750.
8) 7-Cyano-7-carbaguanine <=> 7-Aminomethyl-7-carbaguanine. 7-Aminomethyl-7-carbaguanine + 2 NADP+ <=> 7-Cyano-7-carbaguanine + 2 NADPH + 2 H+ (R07605, EC 1.7.1.13). Catalysed by 7-cyano-7-deazaguanine reductase: RG540_CH25660.

Reaction sequence 75 (genes listed for only part of it)
1) Glycine <=> L-Serine. Reaction R00945 (RG540_CH11270), as in step 4 of reaction sequence 19.
2) L-Serine <=> Hydroxypyruvate. Reaction R00588. No gene is listed for this step.
3) Hydroxypyruvate <=> D-Glycerate. D-Glycerate + NAD+ <=> Hydroxypyruvate + NADH + H+ (R01388, EC 1.1.1.26, 1.1.1.29, 1.1.1.81). Catalysed by glyoxylate reductase: RG540_CH42900; glycerate dehydrogenase: RG540_CH00930; glyoxylate/hydroxypyruvate reductase: RG540_CH43510, RG540_PA08370.
4) D-Glycerate <=> 2-Phospho-D-glycerate. D-Glycerate + ATP <=> 2-Phospho-D-glycerate + ADP (R08572, EC 2.7.1.165). Catalysed by glycerate 2-kinase: RG540_PA00700.
5) 2-Phospho-D-glycerate <=> Phosphoenolpyruvate. Reaction R00658 (RG540_CH15960), as in step 5 of reaction sequence 16.
6) Phosphoenolpyruvate <=> Oxaloacetate. Reaction R00345. No gene is listed for this step.
7) Oxaloacetate <=> (S)-Malate. Reaction R00342 (RG540_CH36730), as in step 10 of reaction sequence 4.
8) (S)-Malate <=> L-Malyl-CoA. Reaction R01256. No gene is listed for this step.
9) L-Malyl-CoA <=> Glyoxylate. Reaction R00473. No gene is listed for this step.
10) Glyoxylate <=> Glycine. Reaction R00588. No gene is listed for this step.

Name of this pathway: Metabolic pathways - Neorhizobium galegae bv. orientalis HAMBI 540
KEGG pathway ngg01100
